Paenibacillus_graminis_C4D1M (opencobra/cobratoolbox): Galactose metabolism
Organism: Paenibacillus graminis
9 reactions and 20 genes.

1. 6-phospho-beta-galactosidase
   H2O + Lactose 6-phosphate → 6-Phospho-D-galactose + beta D-glucose  (cytosol)
   Genes: g.1267.peg.1182

2. 2-dehydro-3-deoxygalactonokinase, EC 2.7.1.178, 2.7.1.58
   ATP + 2-Dehydro-3-deoxy-D-galactonate → H+ + ADP + 2-Dehydro-3-deoxy-D-galactonate 6-phosphate  (cytosol)
   Genes: g.1267.peg.4575

3. 2-dehydro-3-deoxy-6-phosphogalactonate aldolase, EC 4.1.2.21, 4.1.2.55
   2-Dehydro-3-deoxy-D-galactonate 6-phosphate ⇌ pyruvate + Glyceraldehyde 3-phosphate  (cytosol)
   Genes: g.1267.peg.4779 or (g.1267.peg.5762 or g.1267.peg.5969)

4. Tagatose-bisphosphate aldolase, EC 4.1.2.40
   D-Tagatose 1,6-biphosphate ⇌ Dihydroxyacetone phosphate + Glyceraldehyde 3-phosphate  (cytosol)
   Genes: g.1267.peg.5238

5. b-galactosidase, EC 3.2.1.108, 3.2.1.23
   H2O + Lactose → D-glucose + D-Galactose  (cytosol)
   Genes: (g.1267.peg.2611 or g.1267.peg.1759 or g.1267.peg.979) or (g.1267.peg.2611 or g.1267.peg.1759 or g.1267.peg.979)

6. galactokinase
   ATP + D-Galactose → H+ + ADP + (2R,3R,4S,5R,6R)-3,4,5-trihydroxy-6-(hydroxymethyl)oxan-2-yl phosphate  (cytosol)

7. UDPglucose--hexose-1-phosphate uridylyltransferase, EC 2.7.7.12
   (2R,3R,4S,5R,6R)-3,4,5-trihydroxy-6-(hydroxymethyl)oxan-2-yl phosphate + UDPglucose ⇌ D-Glucose 1-phosphate + UDP-D-galactose(2-)  (cytosol)

8. UTP-glucose-1-phosphate uridylyltransferase
   H+ + UTP + D-Glucose 1-phosphate ⇌ Diphosphate + UDPglucose  (cytosol)
   Genes: g.1267.peg.5836 or g.1267.peg.1900

9. UDPglucose 4-epimerase, EC 5.1.3.2
   UDPglucose ⇌ UDP-D-galactose(2-)  (cytosol)
   Genes: g.1267.peg.1288 or g.1267.peg.5562 or g.1267.peg.1673 or g.1267.peg.2460 or g.1267.peg.1116 or g.1267.peg.1682 or g.1267.peg.2964 or g.1267.peg.5709 or g.1267.peg.4880

Genes: g.1267.peg.1182, g.1267.peg.4575, g.1267.peg.4779, g.1267.peg.5762, g.1267.peg.5969, g.1267.peg.5836, g.1267.peg.1900, g.1267.peg.2611, g.1267.peg.1759, g.1267.peg.979, g.1267.peg.5238, g.1267.peg.1288, g.1267.peg.5562, g.1267.peg.1673, g.1267.peg.2460, g.1267.peg.1116, g.1267.peg.1682, g.1267.peg.2964, g.1267.peg.5709, g.1267.peg.4880